One subsystem of Staphylococcus_intermedius_ATCC_27335 (opencobra/cobratoolbox), a genome-scale metabolic model of Staphylococcus intermedius: 4 reactions and 4 genes.

- L-arabinose <=> L-Ribulose in the cytosol. L-arabinose isomerase (EC 5.3.1.4, 5.3.1.5), encoded by g.31991.CDS.1619.
- L-Ribulose 5-phosphate <=> L-Xylulose 5-phosphate in the cytosol. L-ribulose-5-phosphate 3-epimerase, encoded by g.31991.CDS.741.
- L-Ribulose 5-phosphate <=> D-xylulose 5-phosphate(2-) in the cytosol. L-ribulose-phosphate 4-epimerase (EC 5.1.3.4), encoded by g.31991.CDS.1258.
- aldehydo-D-xylose <=> D-xylulose in the cytosol. xylose isomerase (EC 5.3.1.5), encoded by g.31991.CDS.41.

Subsystem: Pentose and glucuronate interconversions